SRR9275262.asm1 (Gibbons-Lab/2021_microbiome_course_data): Glyoxylate Metabolism
Organism: an organism or community that the file does not name
5 reactions and 4 genes.
The model file names no subsystems; reactions are grouped by the subsystem or pathway that their identifiers have in BiGG, VMH, KEGG or MetaCyc, so a group may be only a fragment of its pathway.

- L 4 Hydroxyglutamate semialdehyde + H2O + NAD+ ⇌ L erythro 4 Hydroxyglutamate + 2 H+ + NADH in the cytosol. 4HGLSD (EC 1.2.1.88), encoded by k141_147_31.
- Dehydroglycine + H2O + H+ → Glyoxylate + Ammonium in the cytosol. Dehydroglycine Hydratase, spontaneous (no gene).
- Glyoxylate + H+ + NADH → Glycolate + NAD+ in the cytosol. Glycolate dehydrogenase (NAD) (EC 1.1.1.26, 1.1.1.29, 1.1.1.79), encoded by k141_30_14 or k141_72_113.
- Glyoxylate + H+ + NADPH → Glycolate + NADP+ in the cytosol. Glycolate dehydrogenase (NADP) (EC 1.1.1.79), encoded by k141_72_113.
- ATP + (R)-Glycerate → 3-Phospho-D-glycerate + ADP + H+ in the cytosol. Glycerate kinase (EC 2.7.1.31), encoded by k141_49_18.

Genes: k141_147_31, k141_49_18, k141_30_14, k141_72_113